Nucleotide Metabolism in an organism or community that the file does not name
Subsystem of NceranaePA08_1199 (maureencarey/paradigm), a genome-scale metabolic model of an organism or community that the file does not name. It holds 7 reactions and 4 genes.
The model file names no subsystems; reactions are grouped by the subsystem or pathway that their identifiers have in BiGG, VMH, KEGG or MetaCyc, so a group may be only a fragment of its pathway.

reaction | equation | compartment | EC | gene rule | PMID
ADK2: Adenylate kinase (Inorganic triphosphate) | AMP + Inorganic triphosphate -> ADP + Diphosphate | cytosol | 2.7.4.3 | AAJ76_1000042493-t41_1-p1 | -
NTP2 | DATP + H2O -> DADP + H+ + Phosphate | cytosol | - | AAJ76_970009050-t41_1-p1 | -
NTP9: DTTP nucleotidohydrolase | DTTP + H2O -> DTDP + H+ + Phosphate | cytosol | 3.6.1.39, 3.6.1.5 | AAJ76_970009050-t41_1-p1 | -
MCSNAH: 5-Methylcytosine aminohydrolase | 5-Methylcytosine + H2O + H+ -> Ammonium + Thymine | cytosol | 3.5.4.1 | AAJ76_2200018137-t41_1-p1 | -
NTP8 | DUTP + H2O -> DUDP + H+ + Phosphate | cytosol | 3.6.1.39 | AAJ76_970009050-t41_1-p1 | -
CTPS1: CTP synthase  NH3 | ATP + Ammonium + UTP -> ADP + CTP + 2 H+ + Phosphate | cytosol | 6.3.4.2 | AAJ76_1260007073-t41_1-p1 | -
NTP6 | DCTP + H2O -> DCDP + H+ + Phosphate | cytosol | 3.6.1.15 | AAJ76_970009050-t41_1-p1 | -